# Nucleotide metabolism - Winslowiella toletana
KEGG pathway eto01232
Organism: Winslowiella toletana (Prokaryotes > Bacteria > Enterobacteria > Winslowiella)
Derived from the reference map by orthology, which does not show that the pathway is active here.
Class: Pathway map

## Deoxyribonucleotide biosynthesis, ADP/GDP/CDP/UDP => dATP/dGTP/dCTP/dUTP (module M00053, complete in this genome)
1. ADP => dADP. dADP + Thioredoxin disulfide + H2O <=> Thioredoxin + ADP (R02017, EC 1.17.4.1). Catalysed by ribonucleoside-diphosphate reductase alpha chain: nrdA (RIN69_15465), nrdE (RIN69_17345); ribonucleoside-diphosphate reductase beta chain: nrdB (RIN69_15470), nrdF (RIN69_17350).
2. dADP <=> dATP. ATP + dADP <=> ADP + dATP (R01137, EC 2.7.4.6). Catalysed by nucleoside-diphosphate kinase: ndk (RIN69_16725).
3. New starting compound: GDP => dGDP. dGDP + Thioredoxin disulfide + H2O <=> GDP + Thioredoxin (R02019, EC 1.17.4.1). Catalysed by ribonucleoside-diphosphate reductase alpha chain: nrdA, nrdE; ribonucleoside-diphosphate reductase beta chain: nrdB, nrdF.
4. dGDP <=> dGTP. ATP + dGDP <=> ADP + dGTP (R01857, EC 2.7.4.6). Catalysed by nucleoside-diphosphate kinase: ndk.
5. New starting compound: CDP => dCDP. dCDP + Thioredoxin disulfide + H2O <=> Thioredoxin + CDP (R02024, EC 1.17.4.1). Catalysed by ribonucleoside-diphosphate reductase alpha chain: nrdA, nrdE; ribonucleoside-diphosphate reductase beta chain: nrdB, nrdF.
6. dCDP <=> dCTP. ATP + dCDP <=> ADP + dCTP (R02326, EC 2.7.4.6). Catalysed by nucleoside-diphosphate kinase: ndk.
7. New starting compound: UDP <=> dUDP. dUDP + Thioredoxin disulfide + H2O <=> Thioredoxin + UDP (R02018, EC 1.17.4.1). Catalysed by ribonucleoside-diphosphate reductase alpha chain: nrdA, nrdE; ribonucleoside-diphosphate reductase beta chain: nrdB, nrdF.
8. dUDP <=> dUTP. ATP + dUDP <=> ADP + dUTP (R02331, EC 2.7.4.6). Catalysed by nucleoside-diphosphate kinase: ndk.

## Pyrimidine deoxyribonucleotide biosynthesis, UDP => dTTP (module M00938, complete in this genome)
1. UDP <=> dUDP. Reaction R02018 (nrdA, nrdE, nrdB, nrdF), as in step 7 of module M00053.
2. dUDP <=> dUTP. Reaction R02331 (ndk), as in step 8 of module M00053.
3. dUTP => dUMP. dUTP + H2O <=> dUMP + Diphosphate (R02100, EC 3.6.1.23). Catalysed by dUTP diphosphatase: dut (RIN69_21890).
4. dUMP => dTMP. dUMP + 5,10-Methylenetetrahydrofolate <=> Dihydrofolate + dTMP (R02101, EC 2.1.1.45). Catalysed by thymidylate synthase: thyA (RIN69_18055).
5. dTMP => dTDP. ATP + dTMP <=> ADP + dTDP (R02094, EC 2.7.4.9). Catalysed by dTMP kinase: tmk (RIN69_09460).
6. dTDP <=> dTTP. ATP + dTDP <=> ADP + dTTP (R02093, EC 2.7.4.6). Catalysed by nucleoside-diphosphate kinase: ndk.

## Guanine ribonucleotide biosynthesis, IMP => GDP,GTP (module M00050, complete in this genome)
1. IMP => Xanthosine 5'-phosphate. IMP + NAD+ + H2O <=> Xanthosine 5'-phosphate + NADH + H+ (R01130, EC 1.1.1.205). Catalysed by IMP dehydrogenase: guaB (RIN69_16675).
2. Xanthosine 5'-phosphate => GMP. ATP + Xanthosine 5'-phosphate + Ammonia <=> AMP + Diphosphate + GMP (R01230, EC 6.3.5.2). Catalysed by GMP synthase (glutamine-hydrolysing): RIN69_09860, guaA (RIN69_16670). Alternatively: ATP + Xanthosine 5'-phosphate + L-Glutamine + H2O <=> AMP + Diphosphate + GMP + L-Glutamate (R01231, EC 6.3.5.2). Catalysed by GMP synthase (glutamine-hydrolysing): RIN69_09860, guaA.
3. GMP <=> GDP. ATP + GMP <=> ADP + GDP (R00332, EC 2.7.4.8). Catalysed by guanylate kinase: gmk (RIN69_21970).
4. GDP <=> GTP. ATP + GDP <=> ADP + GTP (R00330, EC 2.7.4.6). Catalysed by nucleoside-diphosphate kinase: ndk.

## Pyrimidine ribonucleotide biosynthesis, UMP => UDP/UTP,CDP/CTP (module M00052, complete in this genome)
1. UMP <=> UDP. ATP + UMP <=> ADP + UDP (R00158, EC 2.7.4.22). Catalysed by uridylate kinase: pyrH (RIN69_04555).
2. UDP <=> UTP. ATP + UDP <=> ADP + UTP (R00156, EC 2.7.4.6). Catalysed by nucleoside-diphosphate kinase: ndk.
3. UTP => CTP. ATP + UTP + Ammonia <=> ADP + Orthophosphate + CTP (R00571, EC 6.3.4.2). Catalysed by CTP synthase: pyrG (RIN69_17830). Alternatively: ATP + UTP + L-Glutamine + H2O <=> ADP + Orthophosphate + CTP + L-Glutamate (R00573, EC 6.3.4.2). Catalysed by CTP synthase: pyrG.
4. CTP <=> CDP. ATP + CDP <=> ADP + CTP (R00570, EC 2.7.4.6). Catalysed by nucleoside-diphosphate kinase: ndk.

## Adenine ribonucleotide degradation, AMP => Urate (module M00958, complete in this genome)
1. AMP => IMP. Reaction R00181. No gene is listed for this step.
2. IMP => Inosine. IMP + H2O <=> Inosine + Orthophosphate (R01126, EC 3.1.3.5, 3.1.3.-). Catalysed by 5'-nucleotidase: RIN69_06885; 5'/3'-nucleotidase: surE (RIN69_17705); 5'-nucleotidase / UDP-sugar diphosphatase: ushA (RIN69_05860); GMP/IMP 5'-nucleotidase: yrfG (RIN69_01600).
3. From the substrate of step 1: AMP => Adenosine. AMP + H2O <=> Adenosine + Orthophosphate (R00183, EC 3.1.3.5). Catalysed by 5'-nucleotidase: RIN69_06885; 5'/3'-nucleotidase: surE; 5'-nucleotidase / UDP-sugar diphosphatase: ushA.
4. Adenosine => Inosine. Adenosine + H2O <=> Inosine + Ammonia (R01560, EC 3.5.4.4). Catalysed by adenosine deaminase: add (RIN69_11055); purine-nucleoside/S-methyl-5'-thioadenosine phosphorylase / adenosine deaminase: yfiH (RIN69_17455), RIN69_19380.
5. Inosine <=> Hypoxanthine. Inosine + Orthophosphate <=> Hypoxanthine + alpha-D-Ribose 1-phosphate (R01863, EC 2.4.2.1). Catalysed by purine-nucleoside phosphorylase: deoD (RIN69_03345); purine-nucleoside/S-methyl-5'-thioadenosine phosphorylase / adenosine deaminase: yfiH, RIN69_19380; purine/pyrimidine-nucleoside phosphorylase: ppnP (RIN69_05395).
6. Hypoxanthine => Xanthine. Hypoxanthine + NAD+ + H2O <=> Xanthine + NADH + H+ (R01768, EC 1.17.1.4). Catalysed by xanthine dehydrogenase YagR molybdenum-binding subunit: paoC (RIN69_06435); xanthine dehydrogenase YagS FAD-binding subunit: RIN69_06440; xanthine dehydrogenase small subunit: xdhA (RIN69_11190); xanthine dehydrogenase large subunit: xdhB (RIN69_11195); xanthine dehydrogenase YagT iron-sulfur-binding subunit: paoA (RIN69_06445).
7. Xanthine => Urate. Xanthine + NAD+ + H2O <=> Urate + NADH + H+ (R02103, EC 1.17.1.4). Catalysed by xanthine dehydrogenase YagR molybdenum-binding subunit: paoC; xanthine dehydrogenase YagS FAD-binding subunit: RIN69_06440; xanthine dehydrogenase small subunit: xdhA; xanthine dehydrogenase large subunit: xdhB; xanthine dehydrogenase YagT iron-sulfur-binding subunit: paoA.

## Adenine ribonucleotide biosynthesis, IMP => ADP,ATP (module M00049, complete in this genome)
1. IMP => N6-(1,2-Dicarboxyethyl)-AMP. GTP + IMP + L-Aspartate <=> GDP + Orthophosphate + N6-(1,2-Dicarboxyethyl)-AMP (R01135, EC 6.3.4.4). Catalysed by adenylosuccinate synthase: RIN69_20025.
2. N6-(1,2-Dicarboxyethyl)-AMP => AMP. N6-(1,2-Dicarboxyethyl)-AMP <=> Fumarate + AMP (R01083, EC 4.3.2.2). Catalysed by adenylosuccinate lyase: purB (RIN69_09620).
3. AMP <=> ADP. ATP + AMP <=> 2 ADP (R00127, EC 2.7.4.3). Catalysed by adenylate kinase: adk (RIN69_05835).
4. ADP <=> ATP. ATP + NDP <=> ADP + Nucleoside triphosphate (R00331, EC 2.7.4.6). Catalysed by nucleoside-diphosphate kinase: ndk.

## Guanine ribonucleotide degradation, GMP => Urate (module M00959, complete in this genome)
1. GMP => Guanosine. GMP + H2O <=> Guanosine + Orthophosphate (R01227, EC 3.1.3.5, 3.1.3.-). Catalysed by 5'-nucleotidase: RIN69_06885; 5'/3'-nucleotidase: surE; 5'-nucleotidase / UDP-sugar diphosphatase: ushA; GMP/IMP 5'-nucleotidase: yrfG.
2. Guanosine <=> Guanine. Guanosine + Orthophosphate <=> Guanine + alpha-D-Ribose 1-phosphate (R02147, EC 2.4.2.1). Catalysed by purine-nucleoside phosphorylase: deoD; purine-nucleoside/S-methyl-5'-thioadenosine phosphorylase / adenosine deaminase: yfiH, RIN69_19380; purine/pyrimidine-nucleoside phosphorylase: ppnP.
3. Guanine => Xanthine. Guanine + H2O <=> Xanthine + Ammonia (R01676, EC 3.5.4.3). Catalysed by guanine deaminase: guaD (RIN69_11185).
4. Xanthine => Urate. Reaction R02103 (paoC, RIN69_06440, xdhA, xdhB, paoA), as in step 7 of module M00958.

## Further reactions
  AMP => Adenine. AMP + H2O <=> Adenine + D-Ribose 5-phosphate (R00182, EC 3.2.2.4). Catalysed by AMP nucleosidase: RIN69_14340; pyrimidine/purine-5'-nucleotide nucleosidase: ppnN (RIN69_17920).
  Adenine <=> AMP. AMP + Diphosphate <=> Adenine + 5-Phospho-alpha-D-ribose 1-diphosphate (R00190, EC 2.4.2.7). Catalysed by adenine phosphoribosyltransferase: apt (RIN69_05800).
  Hypoxanthine => IMP. IMP + Diphosphate <=> Hypoxanthine + 5-Phospho-alpha-D-ribose 1-diphosphate (R01132, EC 2.4.2.8). Catalysed by hypoxanthine phosphoribosyltransferase: hpt (RIN69_04395).
  GMP => IMP. IMP + Ammonia + NADP+ <=> GMP + NADPH + H+ (R01134, EC 1.7.1.7). Catalysed by GMP reductase: RIN69_04200.
  dGTP => Deoxyguanosine. dGTP + H2O <=> Deoxyguanosine + Triphosphate (R01856, EC 3.1.5.1). Catalysed by dGTPase: dgt (RIN69_04510).
  dGMP => Deoxyguanosine. dGMP + H2O <=> Deoxyguanosine + Orthophosphate (R01968, EC 3.1.3.5, 3.1.3.89). Catalysed by 5'-nucleotidase: RIN69_06885; 5'/3'-nucleotidase: surE; 5'-deoxynucleotidase: yfbR (RIN69_15590); 5'-nucleotidase / UDP-sugar diphosphatase: ushA.
  Deoxyguanosine <=> Guanine. Deoxyguanosine + Orthophosphate <=> Guanine + 2-Deoxy-D-ribose 1-phosphate (R01969, EC 2.4.2.1). Catalysed by purine-nucleoside phosphorylase: deoD.
  Guanine => GMP. GMP + Diphosphate <=> Guanine + 5-Phospho-alpha-D-ribose 1-diphosphate (R01229, EC 2.4.2.22, 2.4.2.8). Catalysed by hypoxanthine phosphoribosyltransferase: hpt; xanthine phosphoribosyltransferase: gpt (RIN69_05015).
  dGMP <=> dGDP. ATP + dGMP <=> ADP + dGDP (R02090, EC 2.7.4.8). Catalysed by guanylate kinase: gmk.
  CMP => Cytosine. CMP + H2O <=> Cytosine + D-Ribose 5-phosphate (R00510, EC 3.2.2.10). Catalysed by pyrimidine/purine-5'-nucleotide nucleosidase: ppnN.
  Cytosine => Uracil. Cytosine + H2O <=> Uracil + Ammonia (R00974, EC 3.5.4.1). Catalysed by cytosine/creatinine deaminase: RIN69_01695.
  Uracil => UMP. UMP + Diphosphate <=> Uracil + 5-Phospho-alpha-D-ribose 1-diphosphate (R00966, EC 2.4.2.9). Catalysed by uracil phosphoribosyltransferase: upp (RIN69_16555).
  UMP => Uridine. UMP + H2O <=> Uridine + Orthophosphate (R00963, EC 3.1.3.5, 3.1.3.-). Catalysed by 5'-nucleotidase: RIN69_06885; 5'/3'-nucleotidase: surE; pyrimidine 5'-nucleotidase: yjjG (RIN69_03155); 5'-nucleotidase / UDP-sugar diphosphatase: ushA.
  Uridine => UMP. ATP + Uridine <=> ADP + UMP (R00964, EC 2.7.1.48). Catalysed by uridine kinase: udk (RIN69_14895).
  UMP => Uracil. UMP + H2O <=> Uracil + D-Ribose 5-phosphate (R12955, EC 3.2.2.10). Catalysed by pyrimidine/purine-5'-nucleotide nucleosidase: ppnN.
  Uridine => UMP. GTP + Uridine <=> GDP + UMP (R00968, EC 2.7.1.48). Catalysed by uridine kinase: udk.
  Uridine <=> Uracil. Uridine + Orthophosphate <=> Uracil + alpha-D-Ribose 1-phosphate (R01876, EC 2.4.2.2, 2.4.2.3). Catalysed by uridine phosphorylase: udp (RIN69_21195); purine/pyrimidine-nucleoside phosphorylase: ppnP.
  CMP => Cytidine. CMP + H2O <=> Cytidine + Orthophosphate (R00511, EC 3.1.3.5, 3.1.3.-). Catalysed by 5'-nucleotidase: RIN69_06885; 5'/3'-nucleotidase: surE; pyrimidine 5'-nucleotidase: yjjG; 5'-nucleotidase / UDP-sugar diphosphatase: ushA.
  Cytidine => CMP. ATP + Cytidine <=> ADP + CMP (R00513, EC 2.7.1.48). Catalysed by uridine kinase: udk.
  CMP <=> CDP. ATP + CMP <=> ADP + CDP (R00512, EC 2.7.4.25). Catalysed by CMP/dCMP kinase: cmk (RIN69_08265).
  Cytidine => CMP. GTP + Cytidine <=> GDP + CMP (R00517, EC 2.7.1.48). Catalysed by uridine kinase: udk.
  Cytidine => Uridine. Cytidine + H2O <=> Uridine + Ammonia (R01878, EC 3.5.4.5). Catalysed by cytidine deaminase: cdd (RIN69_15030).
  Cytidine <=> Cytosine. Cytidine + Orthophosphate <=> Cytosine + alpha-D-Ribose 1-phosphate (R02296, EC 2.4.2.2). Catalysed by purine/pyrimidine-nucleoside phosphorylase: ppnP.
  dUMP => dUDP. ATP + dUMP <=> ADP + dUDP (R02098, EC 2.7.4.9). Catalysed by dTMP kinase: tmk.
  dUMP => Deoxyuridine. dUMP + H2O <=> Deoxyuridine + Orthophosphate (R02102, EC 3.1.3.5, 3.1.3.89, 3.1.3.-). Catalysed by 5'-nucleotidase: RIN69_06885; 5'/3'-nucleotidase: surE; 5'-deoxynucleotidase: yfbR; pyrimidine 5'-nucleotidase: yjjG; 5'-nucleotidase / UDP-sugar diphosphatase: ushA.
  Deoxyuridine => dUMP. ATP + Deoxyuridine <=> ADP + dUMP (R02099, EC 2.7.1.21). Catalysed by thymidine kinase: tdk (RIN69_12680).
  dCMP => Deoxycytidine. dCMP + H2O <=> Deoxycytidine + Orthophosphate (R01664, EC 3.1.3.5, 3.1.3.89, 3.1.3.-). Catalysed by 5'-nucleotidase: RIN69_06885; 5'/3'-nucleotidase: surE; 5'-deoxynucleotidase: yfbR; pyrimidine 5'-nucleotidase: yjjG; 5'-nucleotidase / UDP-sugar diphosphatase: ushA.
  dCMP <=> dCDP. ATP + dCMP <=> ADP + dCDP (R01665, EC 2.7.4.25). Catalysed by CMP/dCMP kinase: cmk.
  Deoxycytidine => Deoxyuridine. Deoxycytidine + H2O <=> Deoxyuridine + Ammonia (R02485, EC 3.5.4.5). Catalysed by cytidine deaminase: cdd.
  dCTP => dUTP. dCTP + H2O <=> dUTP + Ammonia (R02325, EC 3.5.4.13). Catalysed by dCTP deaminase: dcd (RIN69_14890).
  dTMP => Thymidine. dTMP + H2O <=> Thymidine + Orthophosphate (R01569, EC 3.1.3.5, 3.1.3.89, 3.1.3.-). Catalysed by 5'-nucleotidase: RIN69_06885; 5'/3'-nucleotidase: surE; 5'-deoxynucleotidase: yfbR; pyrimidine 5'-nucleotidase: yjjG; 5'-nucleotidase / UDP-sugar diphosphatase: ushA.
  Thymidine => dTMP. ATP + Thymidine <=> ADP + dTMP (R01567, EC 2.7.1.21). Catalysed by thymidine kinase: tdk.
  dTMP => Thymine. dTMP + H2O <=> Thymine + 2-Deoxy-D-ribose 1-phosphate (R12956, EC 3.2.2.10). Catalysed by pyrimidine/purine-5'-nucleotide nucleosidase: ppnN.
  Thymidine <=> Thymine. Thymidine + Orthophosphate <=> Thymine + 2-Deoxy-D-ribose 1-phosphate (R01570, EC 2.4.2.2, 2.4.2.4). Catalysed by thymidine phosphorylase: deoA (RIN69_03335); purine/pyrimidine-nucleoside phosphorylase: ppnP.
  dTTP => dTMP. dTTP + H2O <=> dTMP + Diphosphate (R11323, EC 3.6.1.9, 3.6.1.-). Catalysed by nucleoside triphosphate diphosphatase: mazG (RIN69_17835); nucleoside triphosphate pyrophosphatase: RIN69_02285.
  Inosine <=> IMP. ATP + Inosine <=> ADP + IMP (R01131, EC 2.7.1.73). Catalysed by inosine kinase: RIN69_05845.
  Adenosine <=> Adenine. Adenosine + Orthophosphate <=> Adenine + alpha-D-Ribose 1-phosphate (R01561, EC 2.4.2.1). Catalysed by purine-nucleoside phosphorylase: deoD; purine-nucleoside/S-methyl-5'-thioadenosine phosphorylase / adenosine deaminase: yfiH, RIN69_19380; purine/pyrimidine-nucleoside phosphorylase: ppnP.
  Xanthine => Xanthosine 5'-phosphate. Xanthosine 5'-phosphate + Diphosphate <=> Xanthine + 5-Phospho-alpha-D-ribose 1-diphosphate (R02142, EC 2.4.2.22, 2.4.2.8). Catalysed by hypoxanthine phosphoribosyltransferase: hpt; xanthine phosphoribosyltransferase: gpt.
  Xanthosine 5'-phosphate => Xanthosine. Xanthosine 5'-phosphate + H2O <=> Xanthosine + Orthophosphate (R02719, EC 3.1.3.5). Catalysed by 5'-nucleotidase: RIN69_06885; 5'/3'-nucleotidase: surE; 5'-nucleotidase / UDP-sugar diphosphatase: ushA.
  Xanthosine <=> Xanthine. Xanthosine + Orthophosphate <=> Xanthine + alpha-D-Ribose 1-phosphate (R02297, EC 2.4.2.1). Catalysed by purine-nucleoside phosphorylase: deoD; purine/pyrimidine-nucleoside phosphorylase: ppnP.
  ATP => AMP. ATP + H2O <=> AMP + Diphosphate (R00087, EC 3.6.1.9). Catalysed by nucleoside triphosphate diphosphatase: mazG.
  ATP => dATP. ATP + Formate <=> dATP + CO2 + H2O (R11634, EC 1.1.98.6). Catalysed by ribonucleoside-triphosphate reductase (formate): nrdD (RIN69_02695).
  GTP => GMP. GTP + H2O <=> GMP + Diphosphate (R00426, EC 3.6.1.9). Catalysed by nucleoside triphosphate diphosphatase: mazG.
  GTP => dGTP. GTP + Formate <=> dGTP + CO2 + H2O (R11633, EC 1.1.98.6). Catalysed by ribonucleoside-triphosphate reductase (formate): nrdD.
  UTP => UMP. UTP + H2O <=> UMP + Diphosphate (R00662, EC 3.6.1.9, 3.6.1.-). Catalysed by nucleoside triphosphate diphosphatase: mazG; nucleoside triphosphate pyrophosphatase: RIN69_02285; UTP pyrophosphatase: RIN69_19475.
  UTP => dUTP. UTP + Formate <=> dUTP + CO2 + H2O (R11635, EC 1.1.98.6). Catalysed by ribonucleoside-triphosphate reductase (formate): nrdD.
  CTP => CMP. CTP + H2O <=> CMP + Diphosphate (R00515, EC 3.6.1.9, 3.6.1.-). Catalysed by nucleoside triphosphate diphosphatase: mazG; nucleoside triphosphate pyrophosphatase: RIN69_02285.
  CTP => dCTP. CTP + Formate <=> dCTP + CO2 + H2O (R11636, EC 1.1.98.6). Catalysed by ribonucleoside-triphosphate reductase (formate): nrdD.
  Guanosine <=> GMP. ATP + Guanosine <=> ADP + GMP (R01228, EC 2.7.1.73). Catalysed by inosine kinase: RIN69_05845.
  XTP => Xanthosine 5'-phosphate. XTP + H2O <=> Xanthosine 5'-phosphate + Diphosphate (R02720, EC 3.6.1.66). Catalysed by XTP/dITP diphosphohydrolase: RIN69_18505.
  dIDP <=> dITP. ATP + dIDP <=> ADP + dITP (R03530, EC 2.7.4.6). Catalysed by nucleoside-diphosphate kinase: ndk.
  dITP => 2'-Deoxyinosine 5'-phosphate. dITP + H2O <=> 2'-Deoxyinosine 5'-phosphate + Diphosphate (R03531, EC 3.6.1.66). Catalysed by XTP/dITP diphosphohydrolase: RIN69_18505.
  2'-Deoxyinosine 5'-phosphate => Deoxyinosine. 2'-Deoxyinosine 5'-phosphate + H2O <=> Deoxyinosine + Orthophosphate (R12958, EC 3.1.3.5, 3.1.3.89). Catalysed by 5'-nucleotidase: RIN69_06885; 5'/3'-nucleotidase: surE; 5'-deoxynucleotidase: yfbR; 5'-nucleotidase / UDP-sugar diphosphatase: ushA.
  Deoxyinosine <=> Hypoxanthine. Deoxyinosine + Orthophosphate <=> Hypoxanthine + 2-Deoxy-D-ribose 1-phosphate (R02748, EC 2.4.2.1). Catalysed by purine-nucleoside phosphorylase: deoD.
  XTP => XDP. XTP + H2O <=> XDP + Orthophosphate (R12589, EC 3.6.1.73). Catalysed by inosine/xanthosine triphosphatase: yjjX (RIN69_03505).
  ITP => IDP. ITP + H2O <=> IDP + Orthophosphate (R00719, EC 3.6.1.73). Catalysed by inosine/xanthosine triphosphatase: yjjX.
  IDP <=> ITP. ATP + IDP <=> ADP + ITP (R00722, EC 2.7.4.6). Catalysed by nucleoside-diphosphate kinase: ndk.
  dAMP <=> dADP. ATP + dAMP <=> ADP + dADP (R01547, EC 2.7.4.3). Catalysed by adenylate kinase: adk.
  dAMP => Deoxyadenosine. dAMP + H2O <=> Deoxyadenosine + Orthophosphate (R02088, EC 3.1.3.5, 3.1.3.89). Catalysed by 5'-nucleotidase: RIN69_06885; 5'/3'-nucleotidase: surE; 5'-deoxynucleotidase: yfbR; 5'-nucleotidase / UDP-sugar diphosphatase: ushA.
  Deoxyadenosine => Deoxyinosine. Deoxyadenosine + H2O <=> Deoxyinosine + Ammonia (R02556, EC 3.5.4.4). Catalysed by adenosine deaminase: add.
  Deoxyadenosine <=> Adenine. Deoxyadenosine + Orthophosphate <=> Adenine + 2-Deoxy-D-ribose 1-phosphate (R02557, EC 2.4.2.1). Catalysed by purine-nucleoside phosphorylase: deoD.

## Modules complete in this genome
  Adenine ribonucleotide biosynthesis, IMP => ADP,ATP (M00049)
  Guanine ribonucleotide biosynthesis, IMP => GDP,GTP (M00050)
  Pyrimidine ribonucleotide biosynthesis, UMP => UDP/UTP,CDP/CTP (M00052)
  Deoxyribonucleotide biosynthesis, ADP/GDP/CDP/UDP => dATP/dGTP/dCTP/dUTP (M00053)
  Pyrimidine deoxyribonucleotide biosynthesis, UDP => dTTP (M00938)
  Guanine ribonucleotide degradation, GMP => Urate (M00959)
  Adenine ribonucleotide degradation, AMP => Urate (M00958)
